One subsystem of Path2Models BMID000000140218, a genome-scale metabolic model of Pseudomonas stutzeri (strain ATCC 17588 / DSM 5190 / CCUG 11256 / JCM 5965 / LMG 11199 / NCIMB 11358 / Stanier 221): 4 reactions and 3 genes.
The model assigns no subsystems; reactions are grouped by the KEGG pathway of their KEGG reaction, so a group may be only a fragment of its pathway. Arrows are two-way because the pipeline did not curate directions.

1. R05290, EC 1.14.12.-, 1.14.12.10
   H(+) + NADH(2-) + p-toluate + dioxygen <-> cis-1,2-dihydroxy-4-methylcyclohexa-3,5-diene-1-carboxylate + NAD(+)  (intracellular)
   Genes: PSTAB_1578 or PSTAB_1579 or PSTAB_1580

2. R05291, EC 1.14.12.-
   H(+) + p-toluate + dioxygen + NADPH <-> cis-1,2-dihydroxy-4-methylcyclohexa-3,5-diene-1-carboxylate + NADP(+)  (intracellular)
   Genes: PSTAB_1578 or PSTAB_1579 or PSTAB_1580

3. R05428, EC 1.14.12.-
   H(+) + NADH(2-) + dioxygen + o-toluate <-> 1,6-dihydroxy-2-methylcyclohexa-2,4-diene-1-carboxylate + NAD(+)  (intracellular)
   Genes: PSTAB_1578 or PSTAB_1579 or PSTAB_1580

4. R05665, EC 1.14.12.-, 1.14.12.10
   H(+) + NADH(2-) + dioxygen + m-toluate <-> NAD(+) + 1,2-Dihydroxy-3-methylcyclohexa-3,5-dienecarboxylate  (intracellular)
   Genes: PSTAB_1578 or PSTAB_1579 or PSTAB_1580

Genes: PSTAB_1578, PSTAB_1579, PSTAB_1580

Subsystem: Xylene degradation